EMBL GEMs Alistipes ihumii AP11: Murein Biosynthesis
Organism: Alistipes ihumii AP11
9 reactions and 4 genes.
The model file names no subsystems; reactions are grouped by the subsystem or pathway that their identifiers have in BiGG, VMH, KEGG or MetaCyc, so a group may be only a fragment of its pathway.

1. Murein D,D-carboxypeptidase (murein5p3p) (periplasm) (MDDCP5pp), EC 3.4.16.4
   H2O + Two linked disacharide pentapeptide and tripeptide murein units (uncrosslinked, middle of chain) -> D-Alanine + Two linked disacharide tetrapeptide and tripeptide murein units (uncrosslinked, middle of chain)  (periplasm)

2. Murein polymerizing transglycosylase (MPTG)
   2 Undecaprenyl-diphospho-N-acetylmuramoyl-(N-acetylglucosamine)-L-ala-D-glu-meso-2,6-diaminopimeloyl-D-ala-D-ala [cytosol] -> 2 H+ [cytosol] + 2 Undecaprenyl diphosphate [cytosol] + Two linked disacharide pentapeptide murein units (uncrosslinked, middle of chain) [periplasm]
   Genes: NQ491_RS09445 or NQ491_RS06770

3. Murein crosslinking transpeptidase 1A:(A2pm->D-ala) (periplasm) (MCTP1App)
   Two linked disacharide pentapeptide murein units (uncrosslinked, middle of chain) -> D-Alanine + Two disacharide linked murein units, pentapeptide crosslinked tetrapeptide (A2pm->D-ala) (middle of chain)  (periplasm)
   Genes: NQ491_RS06770 or mrdA

4. Murein D,D-carboxypeptidase (murein5px4p) (periplasm) (MDDCP1pp), EC 3.4.16.4
   H2O + Two disacharide linked murein units, pentapeptide crosslinked tetrapeptide (A2pm->D-ala) (middle of chain) -> D-Alanine + Two disacharide linked murein units, tetrapeptide corsslinked tetrapeptide (A2pm->D-ala) (middle of chain)  (periplasm)

5. Murein crosslinking transpeptidase 1B:(A2pm->A2pm) (periplasm) (MCTP1Bpp)
   Two linked disacharide pentapeptide murein units (uncrosslinked, middle of chain) -> D-Alanyl-D-alanine + Two disacharide linked murein units, pentapeptide corsslinked tripeptide (A2pm->A2pm) (middle of chain)  (periplasm)
   Genes: NQ491_RS06770 or mrdA

6. Murein L,D-carboxypeptidase (murein5px3p) (periplasm) (MLDCP3App), EC 3.4.17.13
   H2O + Two disacharide linked murein units, pentapeptide corsslinked tripeptide (A2pm->A2pm) (middle of chain) -> D-Alanyl-D-alanine + Two disacharide linked murein units, tripeptide crosslinked tripeptide (A2pm->A2pm) (middle of chain)  (periplasm)

7. Murein polymerizing transglycosylase 2 (three linked units) (MPTG2)
   Undecaprenyl-diphospho-N-acetylmuramoyl-(N-acetylglucosamine)-L-ala-D-glu-meso-2,6-diaminopimeloyl-D-ala-D-ala [cytosol] + Two linked disacharide pentapeptide murein units (uncrosslinked, middle of chain) [periplasm] -> H+ [cytosol] + Undecaprenyl diphosphate [cytosol] + Three linked disacharide pentapeptide murein units (uncrosslinked, middle of chain) [periplasm]
   Genes: NQ491_RS06770 or WP_019246221.1

8. Murein crosslinking transpeptidase 1A:(A2pm->D-ala) (periplasm) (MCTP2App)
   Three linked disacharide pentapeptide murein units (uncrosslinked, middle of chain) -> 2 D-Alanine + Three disacharide linked murein units (pentapeptide crosslinked tetrapeptide (A2pm->D-ala) tetrapeptide corsslinked tetrapeptide (A2pm->D-ala)) (middle of chain)  (periplasm)
   Genes: NQ491_RS06770 or mrdA

9. Murein D,D-carboxypeptidase (murein5px4px4p) (periplasm) (MDDCP2pp), EC 3.4.16.4
   H2O + Three disacharide linked murein units (pentapeptide crosslinked tetrapeptide (A2pm->D-ala) tetrapeptide corsslinked tetrapeptide (A2pm->D-ala)) (middle of chain) -> D-Alanine + Three disacharide linked murein units (tetrapeptide crosslinked tetrapeptide (A2pm->D-ala) & tetrapeptide corsslinked tetrapeptide (A2pm->D-ala)) (middle of chain)  (periplasm)